No description (dengxiao01/model_contorl): genome-scale metabolic model of Buchnera aphidicola str. APS (Acyrthosiphon pisum)
File rhea_BUCAI.COBRA-sbml3.xml in the GitHub repository dengxiao01/model_contorl.
Description: No description
Organism: Buchnera aphidicola subsp. Acyrthosiphon pisum (strain APS) (Acyrthosiphon pisum symbiotic bacterium) (Strain: APS)
Lineage: Bacteria, Proteobacteria, Gammaproteobacteria, Enterobacterales, Erwiniaceae, Buchnera

The model has 268 reactions, 427 metabolites and 259 genes. Metabolites by compartment: generic compartment 1 426, generic compartment 2 1.
The model file names no subsystems; reactions are grouped by the subsystem or pathway that their identifiers have in BiGG, VMH, KEGG or MetaCyc, so a group may be only a fragment of its pathway.

Subsystems (reactions, genes):
- Reactions with no subsystem: 99, 103
- Cofactor and Prosthetic Group Biosynthesis: 18, 18
- Tyrosine, Tryptophan, and Phenylalanine Metabolism: 11, 11
- Nucleotide Salvage Pathway: 11, 12
- Purine and Pyrimidine Biosynthesis: 11, 9
- Histidine metabolism: 10, 9
- Arginine and proline metabolism: 10, 11
- Cell Envelope Biosynthesis: 9, 8
- Threonine and Lysine Metabolism: 9, 9
- Glycolysis / Gluconeogenesis: 6, 6
- Pentose phosphate pathway: 5, 5
- Riboflavin metabolism: 5, 4
- Valine, leucine, and isoleucine metabolism: 4, 5
- Cysteine Metabolism: 3, 4
- Peptidoglycan biosynthesis: 3, 3
- Alternate Carbon Metabolism: 3, 2
- Phenylalanine, tyrosine and tryptophan biosynthesis: 2, 2
- Lysine biosynthesis: 2, 2
- Amino acid metabolism: Lysine biosynthesis: 2, 2
- Purine metabolism: 2, 3
- Methionine Metabolism: 2, 2
- One carbon pool by folate: 2, 1
- Calvin-Benson-Bassham cycle: 2, 2
- Glycine, serine and threonine metabolism: 2, 3
- Porphyrin and chlorophyll metabolism: 2, 1
- Biosynthesis of steroids: 2, 2
- Folate Metabolism: 2, 1
- Pyruvate metabolism: 2, 2
- Glutamate metabolism: 1, 1
- Glutamate metabolism;Glutathione metabolism: 1, 1
- Glycine, serine and threonine metabolism;Lysine biosynthesis: 1, 1
- Amino acid metabolism: Homoserine biosynthesis: 1, 1
- Glycolysis/Gluconeogenesis/Entner-Doudoroff pathway: 1, 1
- Transport: 1, 1
- 8-oxo-(d)GTP detoxification I: 1, 1
- N6-L-threonylcarbamoyladenosine37-modified tRNA biosynthesis: 1, 1
- Oxidative Phosphorylation: 1, 1
- D-Glutamine and D-glutamate metabolism: 1, 1
- Cysteine and methionine metabolism: 1, 1
- Biotin metabolism: 1, 1
- Biomass and maintenance functions: 1, 4
- Thiamine metabolism: 1, 1
- Methane metabolism: 1, 1
- Pantothenate and CoA biosynthesis: 1, 1
- Glycine and Serine Metabolism: 1, 1
- NAD Metabolism: 1, 1
- Nucleotides: 1, 2
- Cysteine metabolism;Sulfur metabolism: 1, 1
- Methionine metabolism;Urea cycle and metabolism of amino groups: 1, 1
- Cofactor and Prosthetic Group Biosynthesis, Pantothenate and CoA Biosynthesis: 1, 1
- Biosynthesis of steroids: Terpenoid backbone synthesis: 1, 1
- ROS Detoxification: 1, 1
- 5'-deoxyadenosine degradation II: 1, 1
- Terpenoid backbone biosynthesis: 1, 1
- Amino acid metabolism: Proline and Arginine metabolism: 1, 1